Glycolysis/Gluconeogenesis in Escherichia coli str. K-12 substr. MG1655
Subsystem of mannoseanaerobicNO3 (SBRG/MetPath), a genome-scale metabolic model of Escherichia coli str. K-12 substr. MG1655. It holds 22 reactions and 33 genes.

1. Enolase (ENO), EC 4.2.1.11
   D-Glycerate 2-phosphate <-> H2O + Phosphoenolpyruvate  (cytosol)
   Genes: eno [b2779]

2. Pyruvate kinase (PYK), EC 2.7.1.40
   ADP + H+ + Phosphoenolpyruvate -> ATP + Pyruvate  (cytosol)
   Genes: pykA [b1854] or pykF [b1676]

3. Pyruvate dehydrogenase (PDH), EC 1.2.1, 1.2.1.51, 1.2.4.1
   CoA + NAD+ + Pyruvate -> Acetyl-CoA + CO2 + NADH  (cytosol)
   Genes: aceE [b0114] and aceF [b0115] and lpd [b0116]

4. Phosphoenolpyruvate synthase (PPS), EC 2.7.9.2
   ATP + H2O + Pyruvate -> AMP + 2 H+ + Phosphoenolpyruvate + Phosphate  (cytosol)
   Genes: ppsA [b1702]

5. Glucose-1-phosphatase (G1PPpp), EC 3.1.3.10
   D-Glucose 1-phosphate + H2O -> D-Glucose + Phosphate  (periplasm)
   Genes: agp [b1002]

6. Phosphoglycerate mutase (PGM), EC 5.4.2.1, 5.4.2.11, 5.4.2.12
   D-Glycerate 2-phosphate <-> 3-Phospho-D-glycerate  (cytosol)
   Genes: gpmM [b3612] or ytjC [b4395] or gpmA [b0755]

7. Phosphoglycerate kinase (PGK), EC 2.7.2.3
   3-Phospho-D-glycerate + ATP <-> 3-Phospho-D-glyceroyl phosphate + ADP  (cytosol)
   Genes: pgk [b2926]

8. Glyceraldehyde-3-phosphate dehydrogenase (GAPD), EC 1.2.1.12, 1.2.1.59
   Glyceraldehyde 3-phosphate + NAD+ + Phosphate <-> 3-Phospho-D-glyceroyl phosphate + H+ + NADH  (cytosol)
   Genes: gapA [b1779]

9. Fructose 6-phosphate aldolase (F6PA), EC 4.1.2
   D-Fructose 6-phosphate <-> Dihydroxyacetone + Glyceraldehyde 3-phosphate  (cytosol)
   Genes: fsaA [b0825] or fsaB [b3946]

10. Fructose-bisphosphate aldolase (FBA), EC 4.1.2.13
   D-Fructose 1,6-bisphosphate <-> Dihydroxyacetone phosphate + Glyceraldehyde 3-phosphate  (cytosol)
   Genes: fbaB [b2097] or ydjI [b1773] or fbaA [b2925]

11. Triose-phosphate isomerase (TPI), EC 5.3.1.1
   Dihydroxyacetone phosphate <-> Glyceraldehyde 3-phosphate  (cytosol)
   Genes: tpiA [b3919]

12. Fructose-bisphosphatase (FBP), EC 3.1.3.11
   D-Fructose 1,6-bisphosphate + H2O -> D-Fructose 6-phosphate + Phosphate  (cytosol)
   Genes: glpX [b3925] or fbp [b4232] or yggF [b2930]

13. Phosphofructokinase (PFK), EC 2.7.1.11
   ATP + D-Fructose 6-phosphate -> ADP + D-Fructose 1,6-bisphosphate + H+  (cytosol)
   Genes: pfkA [b3916] or pfkB [b1723]

14. Glucose-6-phosphate isomerase (PGI), EC 5.3.1.9
   D-Glucose 6-phosphate <-> D-Fructose 6-phosphate  (cytosol)
   Genes: pgi [b4025]

15. Glucose-6-phosphate phosphatase (G6PP), EC 3.1.3.58, 3.1.3.9
   D-Glucose 6-phosphate + H2O -> D-Glucose + Phosphate  (cytosol)
   Genes: ybiV [b0822]

16. Hexokinase (D-glucose:ATP) (HEX1), EC 2.7.1.1, 2.7.1.2
   ATP + D-Glucose -> ADP + D-Glucose 6-phosphate + H+  (cytosol)
   Genes: glk [b2388]

17. 1,4-alpha-glucan branching enzyme (glycogen -> bglycogen) (GLBRAN2), EC 2.4.1.18
   Glycogen -> Branching glycogen  (cytosol)
   Genes: glgB [b3432]

18. Glycogen phosphorylase (GLCP2), EC 2.4.1.1
   Branching glycogen + Phosphate -> D-Glucose 1-phosphate  (cytosol)
   Genes: malP [b3417] or glgP [b3428]

19. Glucose-1-phosphate adenylyltransferase (GLGC), EC 2.7.7.27
   ATP + D-Glucose 1-phosphate + H+ -> ADPglucose + Diphosphate  (cytosol)
   Genes: glgC [b3430]

20. Glycogen synthase (ADPGlc) (GLCS1), EC 2.4.1.21
   ADPglucose -> ADP + Glycogen + H+  (cytosol)
   Genes: glgA [b3429]

21. Glycogen phosphorylase (GLCP)
   Glycogen + Phosphate -> D-Glucose 1-phosphate  (cytosol)
   Genes: glgP [b3428] or malP [b3417]

22. Glycogen debranching enzyme (bglycogen -> glycogen) (GLDBRAN2), EC 2.4.1.18
   Branching glycogen -> Glycogen  (cytosol)
   Genes: glgX [b3431]